Cardiolipin Biosynthesis CL(8:0/12:0/i-12:0/a-17:0) (SMP0305218)

Organism: Mus musculus
Category: Metabolite Pathway / Metabolic

Description:
Cardiolipin (CL) is an important component of the inner mitochondrial membrane where it constitutes about 20% of the total lipid composition. It is essential for the optimal function of numerous enzymes that are involved in mitochondrial energy metabolism (Wikipedia). Cardiolipin biosynthesis occurs mainly in the mitochondria, but there also exists an alternative synthesis route for CDP-diacylglycerol that takes place in the endoplasmic reticulum. This second route may supplement this pathway. All membrane-localized enzymes are coloured dark green in the image. First, dihydroxyacetone phosphate (or glycerone phosphate) from glycolysis is used by the cytosolic enzyme glycerol-3-phosphate dehydrogenase [NAD(+)] to synthesize sn-glycerol 3-phosphate. Second, the mitochondrial outer membrane enzyme glycerol-3-phosphate acyltransferase esterifies an acyl-group to the sn-1 position of sn-glycerol 3-phosphate to form 1-acyl-sn-glycerol 3-phosphate (lysophosphatidic acid or LPA). Third, the enzyme 1-acyl-sn-glycerol-3-phosphate acyltransferase converts LPA into phosphatidic acid (PA or 1,2-diacyl-sn-glycerol 3-phosphate) by esterifying an acyl-group to the sn-2 position of the glycerol backbone. PA is then transferred to the inner mitochondrial membrane to continue cardiolipin synthesis. Fourth, magnesium-dependent phosphatidate cytidylyltransferase catalyzes the conversion of PA into CDP-diacylglycerol. Fifth, CDP-diacylglycerol--glycerol-3-phosphate 3-phosphatidyltransferase synthesizes phosphatidylglycerophosphate (PGP). Sixth, phosphatidylglycerophosphatase and protein-tyrosine phosphatase dephosphorylates PGP to form phosphatidylglycerol (PG). Last, cardiolipin synthase catalyzes the synthesis of cardiolipin by transferring a phosphatidyl group from a second CDP-diacylglycerol to PG. It requires a divalent metal cation cofactor.

References:
PMID 3027100, PMID 3755721, PMID 3015943, PMID 1721057, PMID 16682971, PMID 16141072